One subsystem of bin_26_metaspades (gzampieri/coco_paper), a genome-scale metabolic model of an organism or community that the file does not name: 6 reactions and 7 genes.
The model file names no subsystems; reactions are grouped by the subsystem or pathway that their identifiers have in BiGG, VMH, KEGG or MetaCyc, so a group may be only a fragment of its pathway.

1. Nicotinate-mononucleotide adenylyltransferase, EC 6.3.5.1
   ATP + Deamino-NAD+ + L-Glutamine + H2O → AMP + L-Glutamate + H+ + NAD+ + Diphosphate  (cytosol)
   Genes: bin_26_metaspades__14_69

2. Nicotinamide ribonucleotide phosphohydrolase, EC 3.1.3.5
   H2O + NMN → Phosphate + N Ribosylnicotinamide C11H15N2O5  (cytosol)
   Genes: bin_26_metaspades__5_53 or bin_26_metaspades__8_61 or bin_26_metaspades__9_17

3. Purine nucleoside phosphorylase, EC 2.4.2.1
   Phosphate + N Ribosylnicotinamide C11H15N2O5 ⇌ H+ + Nicotinamide + Alpha-D-Ribose 1-phosphate  (cytosol)
   Genes: bin_26_metaspades__13_26 or bin_26_metaspades__9_32 or bin_26_metaspades__9_33

4. Nucleotide phosphatase, EC 2.4.2.1
   H+ + Nicotinate + Alpha-D-Ribose 1-phosphate → Phosphate + Nicotinate D-ribonucleoside  (cytosol)
   Genes: bin_26_metaspades__9_32

5. Nicotinate D-ribonucleotide synthase (ATP), EC 2.7.1.173
   ATP + Nicotinate D-ribonucleoside → ADP + H+ + Nicotinate D-ribonucleotide  (cytosol)
   Genes: bin_26_metaspades__8_61

6. 5'-nucleotidase, EC 3.1.3.5
   H2O + Nicotinate D-ribonucleotide → Phosphate + Nicotinate D-ribonucleoside  (cytosol)
   Genes: bin_26_metaspades__5_53 or bin_26_metaspades__9_17

Genes: bin_26_metaspades__14_69, bin_26_metaspades__8_61, bin_26_metaspades__5_53, bin_26_metaspades__9_17, bin_26_metaspades__9_32, bin_26_metaspades__13_26, bin_26_metaspades__9_33

Subsystem: NAD Metabolism